# Polyketide sugar unit biosynthesis - Curtobacterium sp. YC1
KEGG pathway cuy00523
Organism: Curtobacterium sp. YC1 (Prokaryotes > Bacteria > Actinomycetota > Curtobacterium)
Projected from a reference pathway through KEGG orthologs, so not all of it need apply to this organism.
Only part of this genome's gene assignments is listed here.
Class: Metabolism > Metabolism of terpenoids and polyketides

dTDP-L-Rha biosynthesis, Glc-1P => dTDP-L-Rha (module M00793, complete in this genome)
1) D-Glucose 1-phosphate => dTDP-glucose. dTTP + D-Glucose 1-phosphate <=> Diphosphate + dTDP-glucose (R02328, EC 2.7.7.24). Catalysed by glucose-1-phosphate thymidylyltransferase: rfbA (I8920_10210).
2) dTDP-glucose => dTDP-4-oxo-6-deoxy-D-glucose. dTDP-glucose <=> dTDP-4-oxo-6-deoxy-D-glucose + H2O (R06513, EC 4.2.1.46). Catalysed by dTDP-glucose 4,6-dehydratase: rfbB (I8920_10235).
3) dTDP-4-oxo-6-deoxy-D-glucose => dTDP-4-dehydro-beta-L-rhamnose. Reaction R06514.
4) dTDP-4-dehydro-beta-L-rhamnose => dTDP-L-rhamnose. dTDP-L-rhamnose + NADP+ <=> dTDP-4-dehydro-beta-L-rhamnose + NADPH + H+ (R02777, EC 1.1.1.133). Catalysed by dTDP-4-dehydrorhamnose reductase: rfbD (I8920_10240).

Further reactions
* dTDP-6-deoxy-beta-L-talose <=> dTDP-L-rhamnose (R10279, EC 5.1.3.25). Catalysed by dTDP-L-rhamnose 4-epimerase: I8920_03135.

Modules complete in this genome
* dTDP-L-Rha biosynthesis, Glc-1P => dTDP-L-Rha (M00793)
